A KEGG organism pathway
Organism: Ruegeria sp. TM1040 (Prokaryotes > Bacteria > Alphaproteobacteria > Ruegeria)
Projected from a reference pathway through KEGG orthologs, so not all of it need apply to this organism.

Reactions
6-Dehydro-D-glucose => D-Glucose. D-Glucose + NADP+ <=> 6-Dehydro-D-glucose + NADPH + H+ (R12997, EC 1.1.1.432). Catalysed by 6-dehydroglucose reductase: TM1040_3361.
(2R)-3-Sulfolactate <=> 3-Sulfopyruvate. (2R)-3-Sulfolactate + NAD+ <=> 3-Sulfopyruvate + NADH + H+ (R07136, EC 1.1.1.37). Catalysed by malate dehydrogenase: TM1040_3517.
Links (2R)-3-Sulfolactate and 3-Sulfopyruvate. (2R)-3-Sulfolactate + NADP+ <=> 3-Sulfopyruvate + NADPH + H+ (R07137, EC 1.1.1.338). Catalysed by (2R)-3-sulfolactate dehydrogenase (NADP+): TM1040_3386.

Other genes on the map
TM1040_3362: Alkanesulfonate monooxygenase [K26058; EC 1.14.14.181]
TM1040_3360: flavin reductase-like FMN-binding [K28637; EC 1.5.1.42]

This pathway is Sulfoquinovose metabolism - Ruegeria sp. TM1040.
KEGG pathway sit00566

Modules complete in this genome
Sulfoquinovose degradation, sulfoquinovose => glucose (M01051)
